Pentose phosphate pathway in Pseudomonas putida B001
Subsystem of AGORA2 Pseudomonas putida B001, a genome-scale metabolic model of Pseudomonas putida B001, version 2.01. It holds 25 reactions and 27 genes.
Reactions are grouped by the subsystem they have in other AGORA2 strains.

1. Deoxyribokinase (DRBK), EC 2.7.1.15
   ATP + 2-deoxy-D-ribose -> 2-deoxy-D-ribose 5-phosphate(2-) + ADP + H+  (cytoplasm)
   Genes: PPB1_RS04855

2. Sedoheptulose 1,7-bisphosphate D-glyceraldehyde-3-phosphate-lyase (FBA3), EC 4.1.2.13
   Sedoheptulose 1,7-bisphosphate <-> Dihydroxyacetone phosphate + D-Erythrose 4-phosphate  (cytoplasm)
   Genes: PPB1_RS11185

3. Transaldolase (TALA), EC 2.2.1.2
   Glyceraldehyde 3-phosphate + Sedoheptulose 7-phosphate <-> D-Erythrose 4-phosphate + D-Fructose 6-phosphate  (cytoplasm)
   Genes: 1048261.3.662_41.peg

4. Transketolase (TKT2), EC 2.2.1.1
   D-Erythrose 4-phosphate + D-xylulose 5-phosphate(2-) <-> D-Fructose 6-phosphate + Glyceraldehyde 3-phosphate  (cytoplasm)
   Genes: 1048261.3.2185_42.peg or 1048261.3.5203_44.peg or 1048261.3.5204_43.peg

5. Transketolase (TKT1), EC 2.2.1.1
   alpha-D-Ribose 5-phosphate + D-xylulose 5-phosphate(2-) <-> Glyceraldehyde 3-phosphate + Sedoheptulose 7-phosphate  (cytoplasm)
   Genes: 1048261.3.2185_42.peg or 1048261.3.5203_44.peg or 1048261.3.5204_43.peg

6. beta-D-Glucose-6-phosphateNADP+ 1-oxoreductase (G6PBDH), EC 1.1.1.49
   beta-D-glucose 6-phosphate + NADP+ <-> 6-phospho-D-glucono-1,5-lactone + H+ + NADPH  (cytoplasm)
   Genes: 1048261.3.2967_46.peg or 1048261.3.3277_46.peg or 1048261.3.812_46.peg

7. Glucose 6-Phosphate Dehydrogenase (G6PDH2r), EC 1.1.1.363, 1.1.1.49
   D-Glucose 6-phosphate + NADP+ <-> 6-phospho-D-glucono-1,5-lactone + H+ + NADPH  (cytoplasm)
   Genes: 1048261.3.2967_46.peg or 1048261.3.3277_46.peg or 1048261.3.812_46.peg

8. 6-Phosphogluconolactonase (PGL), EC 3.1.1.31
   6-phospho-D-glucono-1,5-lactone + H2O -> 6-Phospho-D-gluconate + H+  (cytoplasm)
   Genes: 1048261.3.2968_31.peg

9. 6-phosphogluconate dehydratase (EDD), EC 4.2.1.12
   6-Phospho-D-gluconate -> 2-Dehydro-3-deoxy-D-gluconate 6-phosphate + H2O  (cytoplasm)
   Genes: 1048261.3.2955_2.peg

10. 2-dehydro-3-deoxy-phosphogluconate aldolase (EDA), EC 4.1.2.14
   2-Dehydro-3-deoxy-D-gluconate 6-phosphate -> Glyceraldehyde 3-phosphate + Pyruvate  (cytoplasm)

11. Phosphogluconate Dehydrogenase (GND), EC 1.1.1.351, 1.1.1.44
   6-Phospho-D-gluconate + NADP+ -> CO2 + NADPH + D-ribulose 5-phosphate(2-)  (cytoplasm)
   Genes: 1048261.3.811_18.peg

12. Ribulose 5-Phosphate 3-Epimerase (RPE), EC 5.1.3.1
   D-ribulose 5-phosphate(2-) <-> D-xylulose 5-phosphate(2-)  (cytoplasm)
   Genes: PPB1_RS22545

13. D-Xylulose 5-phosphate D-glyceraldehyde-3-phosphate-lyase (XU5PG3PL), EC 4.1.2.22
   phosphate + D-xylulose 5-phosphate(2-) -> Acetyl phosphate + Glyceraldehyde 3-phosphate + H2O  (cytoplasm)
   Genes: PPB1_RS15460

14. Ribose-5-Phosphate Isomerase (RPI), EC 5.3.1.6
   alpha-D-Ribose 5-phosphate <-> D-ribulose 5-phosphate(2-)  (cytoplasm)
   Genes: 1048261.3.1686_39.peg

15. Glucose dehydrogenase (ubiquinone-8 as acceptor), periplasmatic (GLCDepp)
   D-glucose [periplasm] + H2O [periplasm] + Ubiquinone-8 [cytoplasm] -> D-gluconate [periplasm] + H+ [periplasm] + Ubiquinol-8 [cytoplasm]

16. beta-D-Glucose:NAD+ 1-oxoreductase (GNOX), EC 1.1.1.47
   beta D-glucose + NAD+ <-> Gluconolactone + H+ + NADH  (cytoplasm)
   Genes: 1048261.3.4194_16.peg

17. D-Glucono-1,5-lactone lactonohydrolase (G15LACH), EC 3.1.1.17
   Gluconolactone + H2O <-> D-gluconate + H+  (cytoplasm)
   Genes: PPB1_RS00890 or PPB1_RS14390 or PPB1_RS04400

18. gluconate 2-dehydrogenase (acceptor) (AC2DHOR), EC 1.1.99.3
   FAD + D-gluconate -> 2-Dehydro-D-gluconate + FADH2  (cytoplasm)
   Genes: PPB1_RS19370 or PPB1_RS19365 or PPB1_RS19375

19. Gluconate dehydratase (GLCND), EC 4.2.1.39
   D-gluconate -> 2-Dehydro-3-deoxy-D-gluconate + H2O  (cytoplasm)
   Genes: PPB1_RS20900 or PPB1_RS20810

20. gluconokinase (GNK), EC 2.7.1.12
   ATP + D-gluconate -> 6-Phospho-D-gluconate + ADP + H+  (cytoplasm)
   Genes: PPB1_RS22830

21. beta-D-Glucose:NADP+ 1-oxoreductase (GNOXy), EC 1.1.1.47
   beta D-glucose + NADP+ <-> Gluconolactone + H+ + NADPH  (cytoplasm)
   Genes: 1048261.3.4194_16.peg

22. beta-D-Glucose:quinone 1-oxoreductase (menaquinone), irreversible (GNOXmqi)
   beta D-glucose + Menaquinone 8 -> Gluconolactone + Menaquinol 8  (cytoplasm)
   Genes: 1048261.3.1542_17.peg

23. beta-D-Glucose:quinone 1-oxoreductase (ubiquinone), irreversible (GNOXuqi)
   beta D-glucose + Ubiquinone-8 -> Gluconolactone + Ubiquinol-8  (cytoplasm)
   Genes: 1048261.3.1542_17.peg

24. Ribokinase (RBK), EC 2.7.1.15
   ATP + D-ribose -> ADP + H+ + alpha-D-Ribose 5-phosphate  (cytoplasm)
   Genes: PPB1_RS04855

25. Phosphoribosylpyrophosphate Synthetase (PRPPS), EC 2.7.6.1
   ATP + alpha-D-Ribose 5-phosphate <-> AMP + H+ + 5-Phospho-alpha-D-ribose 1-diphosphate  (cytoplasm)
   Genes: PPB1_RS20080

Genes: PPB1_RS19370, PPB1_RS19365, PPB1_RS19375, PPB1_RS04855, 1048261.3.2955_2.peg, PPB1_RS11185, PPB1_RS00890, PPB1_RS14390, PPB1_RS04400, 1048261.3.2967_46.peg, 1048261.3.3277_46.peg, 1048261.3.812_46.peg, PPB1_RS20900, PPB1_RS20810, 1048261.3.811_18.peg, PPB1_RS22830, 1048261.3.4194_16.peg, 1048261.3.1542_17.peg, 1048261.3.2968_31.peg, PPB1_RS20080, PPB1_RS22545, 1048261.3.1686_39.peg, 1048261.3.662_41.peg, 1048261.3.2185_42.peg, 1048261.3.5203_44.peg, 1048261.3.5204_43.peg, PPB1_RS15460